One subsystem of . (ModelSEED/MicrobiomeNotebooks), a genome-scale metabolic model of Bifidobacterium breve DSM 20213 = JCM 1192: 14 reactions and 3 genes.
The model file names no subsystems; reactions are grouped by the subsystem or pathway that their identifiers have in BiGG, VMH, KEGG or MetaCyc, so a group may be only a fragment of its pathway.

- H2O + D-fructose-1,6-bisphosphate → Phosphate + D-fructose-6-phosphate in the cytosol. D-Fructose-1,6-bisphosphate 1-phosphohydrolase (EC 3.1.3.11), encoded by AMDJJA_09580.
- D-arabino-6-Phospho-hex-3-ulose ⇌ D-fructose-6-phosphate in the cytosol. D-arabino-hex-3-ulose-6-phosphate isomerase (EC 5.3.1.27), encoded by AMDJJA_09300 or AMDJJA_09300.
- D-fructose-1,6-bisphosphate ⇌ Glycerone-phosphate + Glyceraldehyde3-phosphate in the cytosol. D-fructose-1,6-bisphosphate D-glyceraldehyde-3-phosphate-lyase (glycerone-phosphate-forming) (EC 4.1.2.13), encoded by AMDJJA_00425.
- (R)-(homo)3citrate → H2O + cis-(homo)3aconitate in the cytosol. (R)-(homo)3citrate dehydratase (EC 4.2.1.114), no gene assigned.
- cis-(homo)3aconitate + H2O → (-)threo-iso(homo)3citrate in the cytosol. cis-(homo)3aconitate hydrolase (EC 4.2.1.114), no gene assigned.
- H2O + Acetyl-CoA + 2-Oxoadipate → (R)-(homo)2citrate + CoA + H+ in the cytosol. rxn11858 (EC 4.1.3.-), no gene assigned.
- (R)-(homo)2citrate → H2O + cis-(homo)2aconitate in the cytosol. (R)-(homo)2citrate dehydratase (EC 4.2.1.114), no gene assigned.
- cis-(homo)2aconitate + H2O → (-)threo-iso(homo)2citrate in the cytosol. cis-(homo)2aconitate hydrolase (EC 4.2.1.114), no gene assigned.
- ATP + L-Threonine + 7-mercaptoheptanoic acid → ADP + Phosphate + H+ + 7-mercaptoheptanoylthreonine in the cytosol. 7-mercaptoheptanoylthreonine synthase, no gene assigned.
- 7-mercaptoheptanoylthreonine + ATP → ADP + HTP in the cytosol. coenzyme b synthatse (EC 2.7.1.-), no gene assigned.
- 7,8-didemethyl-8-hydroxy-5-deazariboflavin + lactyl-(2)-diphospho-(5')-guanosine → H+ + GMP + 10-[(2S,3S,4R)-5-{[(1S)-1-carboxylatoethyl phosphonato]oxy}-2,3,4-trihydroxypentyl]-8-hydroxy- 2,4-dioxo-2H,3H,4H,10H-pyrimido[4,5-b]quinolin-3-ide in the cytosol. (2S)-lactyl-2-diphospho-5'-guanosine:7,8-didemethyl-8-hydroxy-5-deazariboflavin lactylphosphotransferase (EC 2.7.8.28), no gene assigned.
- 10-[(2S,3S,4R)-5-{[(1S)-1-carboxylatoethyl phosphonato]oxy}-2,3,4-trihydroxypentyl]-8-hydroxy- 2,4-dioxo-2H,3H,4H,10H-pyrimido[4,5-b]quinolin-3-ide + L-Glutamate + GTP → Coenzyme F420-1 + Phosphate + GDP + H+ in the cytosol. L-glutamate:coenzyme F420-0 ligase (GDP-forming) (EC 6.3.2.31), no gene assigned.
- L-Glutamate + GTP + Coenzyme F420-1 → Phosphate + GDP + H+ + Coenzyme F420 in the cytosol. L-glutamate:coenzyme F420-1 ligase (GDP-forming) (EC 6.3.2.34), no gene assigned.
- Coenzyme F420 + ATP + L-Glutamate → ADP + Phosphate + H+ + 5-O-({[(2S)-1-{[(1S)-1-carboxylato-4-{[(1S)-1-carboxylato-4-{[(1S)-1,3-dicarboxylatopropyl]amino}-4-oxobutyl]amino}-4-oxobutyl]amino}-1-oxopropan-2-yl]oxy}phosphinato)-1-deoxy-1-(8-hydroxy-2,4-dioxo-2H-pyrimido[4,5-b]quinolin-3-id-10(4H)-yl)-D-ribitol in the cytosol. L-glutamate:coenzyme gamma-F420-2 (ADP-forming) (EC 6.3.2.32), no gene assigned.

Genes: AMDJJA_09580, AMDJJA_00425, AMDJJA_09300

Subsystem: Methane metabolism